One subsystem of 134 (SBRG/bigg_models), a genome-scale metabolic model of an organism or community that the file does not name: 271 reactions and 6 genes (part 2 of 2).

134. Glycerol-3-phosphate transport via diffusion (extracellular to periplasm)
   Glycerol 3-phosphate [extracellular] ⇌ Glycerol 3-phosphate [periplasm]
   Genes: EcHS_A0268 or EcHS_A1037 or EcHS_A1463 or EcHS_A2354

135. D-glycerate transport via diffusion (extracellular to periplasm)
   (R)-Glycerate [extracellular] ⇌ (R)-Glycerate [periplasm]
   Genes: EcHS_A0268 or EcHS_A1037 or EcHS_A1463 or EcHS_A2354

136. Glycolate transport via diffusion (extracellular to periplasm)
   Glycolate [extracellular] ⇌ Glycolate [periplasm]
   Genes: EcHS_A0268 or EcHS_A1037 or EcHS_A1463 or EcHS_A2354

137. Glycerol transport via diffusion (extracellular to periplasm)
   Glycerol [extracellular] ⇌ Glycerol [periplasm]
   Genes: EcHS_A0268 or EcHS_A1037 or EcHS_A1463 or EcHS_A2354

138. Glycine transport via diffusion (extracellular to periplasm)
   Glycine [extracellular] ⇌ Glycine [periplasm]
   Genes: EcHS_A0268 or EcHS_A1037 or EcHS_A1463 or EcHS_A2354

139. GMP transport via diffusion (extracellular to periplasm)
   GMP [extracellular] ⇌ GMP [periplasm]
   Genes: EcHS_A1463 or EcHS_A2354 or EcHS_A0268 or EcHS_A1037

140. Guanosine transport via diffusion (extracellular to periplasm)
   Guanosine [extracellular] ⇌ Guanosine [periplasm]
   Genes: EcHS_A0268 or EcHS_A1037 or EcHS_A1463 or EcHS_A2354

141. Glutathione (ox) transport via diffusion (extracellular to periplasm)
   Oxidized glutathione [extracellular] ⇌ Oxidized glutathione [periplasm]
   Genes: EcHS_A0268 or EcHS_A1037 or EcHS_A1463 or EcHS_A2354

142. Glutathione transport via diffusion (extracellular to periplasm)
   Reduced glutathione [extracellular] ⇌ Reduced glutathione [periplasm]
   Genes: EcHS_A0268 or EcHS_A1037 or EcHS_A1463 or EcHS_A2354

143. GTP transport via diffusion (extracellular to periplasm)
   GTP [extracellular] ⇌ GTP [periplasm]
   Genes: EcHS_A0268 or EcHS_A1037 or EcHS_A1463 or EcHS_A2354

144. Hydrogen peroxide transport via diffusion (external)
   Hydrogen peroxide [extracellular] ⇌ Hydrogen peroxide [periplasm]
   Genes: EcHS_A0268 or EcHS_A1037 or EcHS_A1463 or EcHS_A2354

145. H2O transport via diffusion (extracellular to periplasm)
   H2O [extracellular] ⇌ H2O [periplasm]
   Genes: EcHS_A1066 or EcHS_A2354 or EcHS_A0268 or EcHS_A1434 or EcHS_A1463 or EcHS_A1037 (can also be spontaneous)

146. H2s transport via diffusion (extracellular to periplasm)
   Hydrogen sulfide [extracellular] ⇌ Hydrogen sulfide [periplasm]
   Genes: EcHS_A0268 or EcHS_A1037 or EcHS_A1463 or EcHS_A2354

147. Hydrogen transport via diffusion (extracellular to periplasm)
   H2 [extracellular] ⇌ H2 [periplasm]
   Genes: EcHS_A0268 or EcHS_A1037 or EcHS_A1463 or EcHS_A2354

148. 3-hydroxycinnamic acid transport via diffusion (extracellular to periplasm)
   3-hydroxycinnamic acid [extracellular] ⇌ 3-hydroxycinnamic acid [periplasm]
   Genes: EcHS_A0268 or EcHS_A1037 or EcHS_A1463 or EcHS_A2354

149. Mercury (Hg+2) transport via diffusion (extracellular to periplasm)
   Hg2+ [extracellular] ⇌ Hg2+ [periplasm]
   Genes: EcHS_A0268 or EcHS_A1037 or EcHS_A1463 or EcHS_A2354

150. L-histidine transport via diffusion (extracellular to periplasm)
   L-Histidine [extracellular] ⇌ L-Histidine [periplasm]
   Genes: EcHS_A0268 or EcHS_A1037 or EcHS_A1463 or EcHS_A2354

151. L-homoserine transport via diffusion (extracellular to periplasm)
   L-Homoserine [extracellular] ⇌ L-Homoserine [periplasm]
   Genes: EcHS_A0268 or EcHS_A1037 or EcHS_A1463 or EcHS_A2354

152. 3-(3-hydroxyphenyl)propionate transport via diffusion (extracellular to periplasm)
   3-(3-hydroxy-phenyl)propionate [extracellular] ⇌ 3-(3-hydroxy-phenyl)propionate [periplasm]
   Genes: EcHS_A1037 or EcHS_A1463 or EcHS_A2354 or EcHS_A0268

153. Hexanoate transport via diffusion (extracellular to periplasm)
   Hexanoate (n-C6:0) [extracellular] ⇌ Hexanoate (n-C6:0) [periplasm]
   Genes: EcHS_A2354 or EcHS_A0268 or EcHS_A1037 or EcHS_A1463

154. Hypoxanthine transport via diffusion (extracellular to periplasm)
   Hypoxanthine [extracellular] ⇌ Hypoxanthine [periplasm]
   Genes: EcHS_A0268 or EcHS_A1037 or EcHS_A1463 or EcHS_A2354

155. Proton transport via diffusion (extracellular to periplasm)
   H+ [extracellular] ⇌ H+ [periplasm]
   Genes: EcHS_A1037 or EcHS_A1463 or EcHS_A2354 or EcHS_A0268

156. L-idonate transport via diffusion (extracellular to periplasm)
   L-Idonate [extracellular] ⇌ L-Idonate [periplasm]
   Genes: EcHS_A0268 or EcHS_A1037 or EcHS_A1463 or EcHS_A2354

157. L-isoleucine transport via diffusion (extracellular to periplasm)
   L-Isoleucine [extracellular] ⇌ L-Isoleucine [periplasm]
   Genes: EcHS_A0268 or EcHS_A1037 or EcHS_A1463 or EcHS_A2354

158. IMP transport via diffusion (extracellular to periplasm)
   IMP [extracellular] ⇌ IMP [periplasm]
   Genes: EcHS_A0268 or EcHS_A1037 or EcHS_A1463 or EcHS_A2354

159. Indole transport via diffusion (extracellular to periplasm)
   Indole [extracellular] ⇌ Indole [periplasm]
   Genes: EcHS_A0268 or EcHS_A1037 or EcHS_A1463 or EcHS_A2354

160. Inositol transport via diffusion (extracellular to periplasm)
   myo-Inositol [extracellular] ⇌ myo-Inositol [periplasm]
   Genes: EcHS_A0268 or EcHS_A1037 or EcHS_A1463 or EcHS_A2354

161. Isethionate transport via diffusion (extracellular to periplasm)
   Isethionic acid [extracellular] ⇌ Isethionic acid [periplasm]
   Genes: EcHS_A0268 or EcHS_A1037 or EcHS_A1463 or EcHS_A2354

162. Potassium transport via diffusion (extracellular to periplasm)
   potassium [extracellular] ⇌ potassium [periplasm]
   Genes: EcHS_A0268 or EcHS_A1037 or EcHS_A1463 or EcHS_A2354

163. L-LACtex
   L-Lactate [extracellular] ⇌ L-Lactate [periplasm]
   Genes: EcHS_A1037 or EcHS_A1463 or EcHS_A2354 or EcHS_A0268

164. L-alanyl-D-glutamate transport via diffusion (extracellular to periplasm)
   L-alanine-D-glutamate [extracellular] ⇌ L-alanine-D-glutamate [periplasm]
   Genes: EcHS_A2354 or EcHS_A1463 or EcHS_A0268 or EcHS_A1037

165. L-alanyl-L-glutamate transport via diffusion (extracellular to periplasm)
   L-alanine-L-glutamate [extracellular] ⇌ L-alanine-L-glutamate [periplasm]
   Genes: EcHS_A2354 or EcHS_A1463 or EcHS_A0268 or EcHS_A1037

166. Lactose transport via diffusion (extracellular to periplasm)
   Lactose [extracellular] ⇌ Lactose [periplasm]
   Genes: EcHS_A0268 or EcHS_A1037 or EcHS_A1463 or EcHS_A2354

167. L-leucine transport via diffusion (extracellular to periplasm)
   L-Leucine [extracellular] ⇌ L-Leucine [periplasm]
   Genes: EcHS_A0268 or EcHS_A1037 or EcHS_A1463 or EcHS_A2354

168. Lipoate transport via diffusion (extracellular to periplasm)
   Lipoate [extracellular] ⇌ Lipoate [periplasm]
   Genes: EcHS_A1463 or EcHS_A2354 or EcHS_A1037 or EcHS_A0268

169. L-lysine transport via diffusion (extracellular to periplasm)
   L-Lysine [extracellular] ⇌ L-Lysine [periplasm]
   Genes: EcHS_A0268 or EcHS_A1037 or EcHS_A1463 or EcHS_A2354

170. L-Lyxose transport via diffusion (extracellular to periplasm)
   L-Lyxose [extracellular] ⇌ L-Lyxose [periplasm]
   Genes: EcHS_A0268 or EcHS_A1037 or EcHS_A1463 or EcHS_A2354

171. D-Malate transport via diffusion (extracellular to periplasm)
   D-Malate [extracellular] ⇌ D-Malate [periplasm]
   Genes: EcHS_A2354 or EcHS_A1463 or EcHS_A0268 or EcHS_A1037

172. Malate transport via diffusion (extracellular to periplasm)
   L-Malate [extracellular] ⇌ L-Malate [periplasm]
   Genes: EcHS_A0268 or EcHS_A1037 or EcHS_A1463 or EcHS_A2354

173. Mannose 6-phosphate transport via diffusion (extracellular to periplasm)
   D-Mannose 6-phosphate [extracellular] ⇌ D-Mannose 6-phosphate [periplasm]
   Genes: EcHS_A0268 or EcHS_A1037 or EcHS_A1463 or EcHS_A2354

174. 2-O-alpha-mannosyl-D-glycerate transport via diffusion (extracellular to periplasm)
   2(alpha-D-Mannosyl)-D-glycerate [extracellular] ⇌ 2(alpha-D-Mannosyl)-D-glycerate [periplasm]
   Genes: EcHS_A0268 or EcHS_A1037 or EcHS_A1463 or EcHS_A2354

175. D-mannose transport via diffusion (extracellular to periplasm)
   D-Mannose [extracellular] ⇌ D-Mannose [periplasm]
   Genes: EcHS_A0268 or EcHS_A1037 or EcHS_A1463 or EcHS_A2354

176. Melibiose transport via diffusion (extracellular to periplasm)
   Melibiose [extracellular] ⇌ Melibiose [periplasm]
   Genes: EcHS_A0268 or EcHS_A1037 or EcHS_A1463 or EcHS_A2354

177. Methanol transport via diffusion (extracellular to periplasm)
   Methanol [extracellular] ⇌ Methanol [periplasm]
   Genes: EcHS_A1463 or EcHS_A1037 or EcHS_A2354 or EcHS_A0268

178. D-methionine transport via diffusion (extracellular to periplasm)
   D-Methionine [extracellular] ⇌ D-Methionine [periplasm]
   Genes: EcHS_A0268 or EcHS_A1037 or EcHS_A1463 or EcHS_A2354

179. L-methionine S-oxide diffusion (extracellular)
   L-Methionine Sulfoxide [extracellular] ⇌ L-Methionine Sulfoxide [periplasm]
   Genes: EcHS_A0268 or EcHS_A1037 or EcHS_A1463 or EcHS_A2354

180. L-methionine R-oxide diffusion (extracellular)
   L-methionine-R-sulfoxide [extracellular] ⇌ L-methionine-R-sulfoxide [periplasm]
   Genes: EcHS_A0268 or EcHS_A1037 or EcHS_A1463 or EcHS_A2354

181. L-methionine transport via diffusion (extracellular to periplasm)
   L-Methionine [extracellular] ⇌ L-Methionine [periplasm]
   Genes: EcHS_A0268 or EcHS_A1037 or EcHS_A1463 or EcHS_A2354

182. Magnesium (Mg+2) transport via diffusion (extracellular to periplasm)
   magnesium [extracellular] ⇌ magnesium [periplasm]
   Genes: EcHS_A0268 or EcHS_A1037 or EcHS_A1463 or EcHS_A2354

183. Minocycline transport via diffusion (extracellular to periplasm)
   minocycline [extracellular] ⇌ minocycline [periplasm]
   Genes: EcHS_A1463 or EcHS_A2354 or EcHS_A1037 or EcHS_A0268

184. S-methyl-L-methionine transport via diffusion (extracellular to periplasm)
   S-Methyl-L-methionine [extracellular] ⇌ S-Methyl-L-methionine [periplasm]
   Genes: EcHS_A0268 or EcHS_A1037 or EcHS_A1463 or EcHS_A2354

185. Mannitol transport via diffusion (extracellular to periplasm)
   D-Mannitol [extracellular] ⇌ D-Mannitol [periplasm]
   Genes: EcHS_A0268 or EcHS_A1037 or EcHS_A1463 or EcHS_A2354

186. Manganese (Mn+2) transport via diffusion (extracellular to periplasm)
   Mn2+ [extracellular] ⇌ Mn2+ [periplasm]
   Genes: EcHS_A0268 or EcHS_A1037 or EcHS_A1463 or EcHS_A2354

187. Molybdate transport via diffusion (extracellular to periplasm)
   Molybdate [extracellular] ⇌ Molybdate [periplasm]
   Genes: EcHS_A0268 or EcHS_A1037 or EcHS_A1463 or EcHS_A2354

188. Methanesulfonate transport via diffusion (extracellular to periplasm)
   methanesulfonate [extracellular] ⇌ methanesulfonate [periplasm]
   Genes: EcHS_A0268 or EcHS_A1037 or EcHS_A1463 or EcHS_A2354

189. Nitrious oxide transport via diffusion (extracellular to periplasm)
   Nitrous oxide [extracellular] ⇌ Nitrous oxide [periplasm]
   Genes: EcHS_A0268 or EcHS_A1037 or EcHS_A1463 or EcHS_A2354

190. Nicotinic acid transport via diffusion (extracellular to periplasm)
   Nicotinate [extracellular] ⇌ Nicotinate [periplasm]
   Genes: EcHS_A0268 or EcHS_A1037 or EcHS_A1463 or EcHS_A2354

191. Sodium transport via diffusion (extracellular to periplasm)
   Sodium [extracellular] ⇌ Sodium [periplasm]
   Genes: EcHS_A0268 or EcHS_A1037 or EcHS_A1463 or EcHS_A2354

192. Ammonia transport via diffusion (extracellular to periplasm)
   Ammonium [extracellular] ⇌ Ammonium [periplasm]
   Genes: EcHS_A0268 or EcHS_A1037 or EcHS_A1463 or EcHS_A2354

193. Nickel transport via diffusion (extracellular to periplasm)
   nickel [extracellular] ⇌ nickel [periplasm]
   Genes: EcHS_A0268 or EcHS_A1037 or EcHS_A1463 or EcHS_A2354

194. NMN transport via diffusion (extracellular to periplasm)
   NMN [extracellular] ⇌ NMN [periplasm]
   Genes: EcHS_A0268 or EcHS_A1037 or EcHS_A1463 or EcHS_A2354

195. Nitrite transport via diffusion (extracellular to periplasm)
   Nitrite [extracellular] ⇌ Nitrite [periplasm]
   Genes: EcHS_A0268 or EcHS_A1037 or EcHS_A1463 or EcHS_A2354

196. Nitrate transport via diffusion (extracellular to periplasm)
   Nitrate [extracellular] ⇌ Nitrate [periplasm]
   Genes: EcHS_A1463 or EcHS_A0268 or EcHS_A1037 or EcHS_A2354

197. Nitric oxide transport via diffusion (extracellular to periplasm)
   Nitric oxide [extracellular] ⇌ Nitric oxide [periplasm]
   Genes: EcHS_A0268 or EcHS_A1037 or EcHS_A1463 or EcHS_A2354

198. Superoxide anion transport via diffusion (extracellular to periplasm)
   Superoxide anion [extracellular] ⇌ Superoxide anion [periplasm]
   Genes: EcHS_A1463 or EcHS_A2354 or EcHS_A0268 or EcHS_A1037

199. Oxygen transport via diffusion (extracellular to periplasm)
   O2 [extracellular] ⇌ O2 [periplasm]
   Genes: EcHS_A0268 or EcHS_A1037 or EcHS_A1463 or EcHS_A2354

200. Octanoate transport via diffusion (extracellular to periplasm)
   octanoate (n-C8:0) [extracellular] ⇌ octanoate (n-C8:0) [periplasm]
   Genes: EcHS_A0268 or EcHS_A1037 or EcHS_A1463 or EcHS_A2354

201. Ornithine transport via diffusion (extracellular to periplasm)
   Ornithine [extracellular] ⇌ Ornithine [periplasm]
   Genes: EcHS_A0268 or EcHS_A1037 or EcHS_A1463 or EcHS_A2354

202. Orotate transport via diffusion (extracellular to periplasm)
   Orotate [extracellular] ⇌ Orotate [periplasm]
   Genes: EcHS_A2354 or EcHS_A1463 or EcHS_A1037 or EcHS_A0268

203. Phenethylacetaldehyde transport via diffusion (extracellular to periplasm)
   Phenylacetaldehyde [extracellular] ⇌ Phenylacetaldehyde [periplasm]
   Genes: EcHS_A0268 or EcHS_A1037 or EcHS_A1463 or EcHS_A2354

204. Phenethylamine transport via diffusion (extracellular to periplasm)
   Phenethylamine [extracellular] ⇌ Phenethylamine [periplasm]
   Genes: EcHS_A0268 or EcHS_A1037 or EcHS_A1463 or EcHS_A2354

205. L-phenylalanine transport via diffusion (extracellular to periplasm)
   L-Phenylalanine [extracellular] ⇌ L-Phenylalanine [periplasm]
   Genes: EcHS_A0268 or EcHS_A1037 or EcHS_A1463 or EcHS_A2354

206. Phosphate transport via diffusion (extracellular to periplasm)
   Phosphate [extracellular] ⇌ Phosphate [periplasm]
   Genes: EcHS_A0268 or EcHS_A1037 or EcHS_A1463 or EcHS_A2354

207. Pantothenate transport via diffusion (extracellular to periplasm)
   (R)-Pantothenate [extracellular] ⇌ (R)-Pantothenate [periplasm]
   Genes: EcHS_A0268 or EcHS_A1037 or EcHS_A1463 or EcHS_A2354

208. Propanal transport via diffusion (extracellular to periplasm)
   Propanal [extracellular] ⇌ Propanal [periplasm]
   Genes: EcHS_A0268 or EcHS_A1037 or EcHS_A1463 or EcHS_A2354

209. Propionate transport via diffusion
   Propionate (n-C3:0) [extracellular] ⇌ Propionate (n-C3:0) [periplasm]
   Genes: EcHS_A1463 or EcHS_A1037 or EcHS_A2354 or EcHS_A0268

210. 3-phenylpropionate transport via diffusion (extracellular to periplasm)
   Phenylpropanoate [extracellular] ⇌ Phenylpropanoate [periplasm]
   Genes: EcHS_A0268 or EcHS_A1037 or EcHS_A1463 or EcHS_A2354

211. Phosphonate transport via diffusion (extracellular to periplasm)
   Phosphonate [extracellular] ⇌ Phosphonate [periplasm]
   Genes: EcHS_A0268 or EcHS_A1037 or EcHS_A1463 or EcHS_A2354

212. L-Prolinylglycine transport via diffusion (extracellular to periplasm)
   L-Prolinylglycine [extracellular] ⇌ L-Prolinylglycine [periplasm]
   Genes: EcHS_A0268 or EcHS_A1037 or EcHS_A1463 or EcHS_A2354

213. L-proline transport via diffusion (extracellular to periplasm)
   L-Proline [extracellular] ⇌ L-Proline [periplasm]
   Genes: EcHS_A1463 or EcHS_A2354 or EcHS_A0268 or EcHS_A1037

214. Psicoselysine transporter via diffusion (extracellular)
   psicoselysine [extracellular] ⇌ psicoselysine [periplasm]
   Genes: EcHS_A2354 or EcHS_A1463 or EcHS_A0268 or EcHS_A1037

215. Phospho-L-serine transport via diffusion (extracellular to periplasm)
   O-Phospho-L-serine [extracellular] ⇌ O-Phospho-L-serine [periplasm]
   Genes: EcHS_A0268 or EcHS_A1037 or EcHS_A1463 or EcHS_A2354

216. Putrescine transport via diffusion (extracellular to periplasm)
   Putrescine [extracellular] ⇌ Putrescine [periplasm]
   Genes: EcHS_A0268 or EcHS_A1037 or EcHS_A1463 or EcHS_A2354

217. Pyridoxamine transport via diffusion (extracellular)
   Pyridoxamine [extracellular] ⇌ Pyridoxamine [periplasm]
   Genes: EcHS_A2354 or EcHS_A1037 or EcHS_A1463 or EcHS_A0268

218. Pyridoxine transport via diffusion (extracellular)
   Pyridoxine [extracellular] ⇌ Pyridoxine [periplasm]
   Genes: EcHS_A2354 or EcHS_A1037 or EcHS_A1463 or EcHS_A0268

219. Pyridoxal transport via diffusion (extracellular)
   Pyridoxal [extracellular] ⇌ Pyridoxal [periplasm]
   Genes: EcHS_A2354 or EcHS_A1037 or EcHS_A1463 or EcHS_A0268

220. Pyruvate transport via diffusion (extracellular to periplasm)
   Pyruvate [extracellular] ⇌ Pyruvate [periplasm]
   Genes: EcHS_A0268 or EcHS_A1037 or EcHS_A1463 or EcHS_A2354

221. Quinate transport via diffusion (extracellular to periplasm)
   Quinate [extracellular] ⇌ Quinate [periplasm]
   Genes: EcHS_A2354 or EcHS_A1463 or EcHS_A0268 or EcHS_A1037

222. Ribose 5-phosphate transport via diffusion (extracellular to periplasm)
   alpha-D-Ribose 5-phosphate [extracellular] ⇌ alpha-D-Ribose 5-phosphate [periplasm]
   Genes: EcHS_A0268 or EcHS_A1037 or EcHS_A1463 or EcHS_A2354

223. Ribose transport via diffusion (extracellular to periplasm)
   D-Ribose [extracellular] ⇌ D-Ribose [periplasm]
   Genes: EcHS_A0268 or EcHS_A1037 or EcHS_A1463 or EcHS_A2354

224. L-rhamnose transport via diffusion (extracellular to periplasm)
   L-Rhamnose [extracellular] ⇌ L-Rhamnose [periplasm]
   Genes: EcHS_A2354 or EcHS_A0268 or EcHS_A1037 or EcHS_A1463

225. D-sorbitol transport via diffusion (extracellular to periplasm)
   D-Sorbitol [extracellular] ⇌ D-Sorbitol [periplasm]
   Genes: EcHS_A0268 or EcHS_A1037 or EcHS_A1463 or EcHS_A2354

226. Selenate transport via diffusion (extracellular to periplasm)
   Selenate [extracellular] ⇌ Selenate [periplasm]
   Genes: EcHS_A1463 or EcHS_A1037 or EcHS_A2354 or EcHS_A0268

227. L-serine transport via diffusion (extracellular to periplasm)
   L-Serine [extracellular] ⇌ L-Serine [periplasm]
   Genes: EcHS_A0268 or EcHS_A1037 or EcHS_A1463 or EcHS_A2354

228. Shikimate transport via diffusion (extracellular to periplasm)
   Shikimate [extracellular] ⇌ Shikimate [periplasm]
   Genes: EcHS_A0268 or EcHS_A1037 or EcHS_A1463 or EcHS_A2354

229. Selenite transport via diffusion (extracellular to periplasm)
   selenite [extracellular] ⇌ selenite [periplasm]
   Genes: EcHS_A1463 or EcHS_A1037 or EcHS_A2354 or EcHS_A0268

230. SO2 transport via diffusion (extracellular to periplasm)
   sulfur dioxide [extracellular] ⇌ sulfur dioxide [periplasm]
   Genes: EcHS_A0268 or EcHS_A1037 or EcHS_A1463 or EcHS_A2354

231. Sulfite transport via diffusion (extracellular to periplasm)
   Sulfite [extracellular] ⇌ Sulfite [periplasm]
   Genes: EcHS_A0268 or EcHS_A1037 or EcHS_A1463 or EcHS_A2354

232. Sulfate transport via diffusion (extracellular to periplasm)
   Sulfate [extracellular] ⇌ Sulfate [periplasm]
   Genes: EcHS_A0268 or EcHS_A1037 or EcHS_A1463 or EcHS_A2354

233. Spermidine transport via diffusion (extracellular to periplasm)
   Spermidine [extracellular] ⇌ Spermidine [periplasm]
   Genes: EcHS_A0268 or EcHS_A1037 or EcHS_A1463 or EcHS_A2354

234. Succinate transport via diffusion (extracellular to periplasm)
   Succinate [extracellular] ⇌ Succinate [periplasm]
   Genes: EcHS_A0268 or EcHS_A1037 or EcHS_A1463 or EcHS_A2354

235. Sucrose transport transport via diffusion (extracellular to periplasm)
   Sucrose [extracellular] ⇌ Sucrose [periplasm]
   Genes: EcHS_A0268 or EcHS_A1037 or EcHS_A1463 or EcHS_A2354

236. Sulfoaceate transport via diffusion (extracellular to periplasm)
   sulfoacetate [extracellular] ⇌ sulfoacetate [periplasm]
   Genes: EcHS_A1463 or EcHS_A2354 or EcHS_A0268 or EcHS_A1037

237. D-tartrate transport via diffusion (extracellular to periplasm)
   D-tartrate [extracellular] ⇌ D-tartrate [periplasm]
   Genes: EcHS_A1463 or EcHS_A2354 or EcHS_A0268 or EcHS_A1037

238. Tartrate transport via diffusion (extracellular to periplasm)
   L-tartrate [extracellular] ⇌ L-tartrate [periplasm]
   Genes: EcHS_A0268 or EcHS_A1037 or EcHS_A1463 or EcHS_A2354

239. Taurine transport via diffusion (extracellular to periplasm)
   Taurine [extracellular] ⇌ Taurine [periplasm]
   Genes: EcHS_A0268 or EcHS_A1037 or EcHS_A1463 or EcHS_A2354

240. Thiocyanate transport via diffusion (extracellular to periplasm)
   Thiocyanate [extracellular] ⇌ Thiocyanate [periplasm]
   Genes: EcHS_A0268 or EcHS_A1037 or EcHS_A1463 or EcHS_A2354

241. Thymidine transport via diffusion (extracellular to periplasm)
   Thymidine [extracellular] ⇌ Thymidine [periplasm]
   Genes: EcHS_A0268 or EcHS_A1037 or EcHS_A1463 or EcHS_A2354

242. Thiamine transport via diffusion (extracellular to periplasm)
   Thiamin [extracellular] ⇌ Thiamin [periplasm]
   Genes: EcHS_A0268 or EcHS_A1037 or EcHS_A1463 or EcHS_A2354

243. Phospho-L-threonine transport via diffusion (extracellular to periplasm)
   L-Threonine O-3-phosphate [extracellular] ⇌ L-Threonine O-3-phosphate [periplasm]
   Genes: EcHS_A0268 or EcHS_A1037 or EcHS_A1463 or EcHS_A2354

244. L-threonine transport via diffusion (extracellular to periplasm)
   L-Threonine [extracellular] ⇌ L-Threonine [periplasm]
   Genes: EcHS_A0268 or EcHS_A1037 or EcHS_A1463 or EcHS_A2354

245. Thymine transport via diffusion (extracellular to periplasm)
   Thymine [extracellular] ⇌ Thymine [periplasm]
   Genes: EcHS_A1037 or EcHS_A1463 or EcHS_A2354 or EcHS_A0268

246. Trimethylamine N-oxide transport via diffusion (extracellular to periplasm)
   Trimethylamine N-oxide [extracellular] ⇌ Trimethylamine N-oxide [periplasm]
   Genes: EcHS_A0268 or EcHS_A1037 or EcHS_A1463 or EcHS_A2354

247. Trimethylamine transport via diffusion (extracellular to periplasm)
   trimethylamine [extracellular] ⇌ trimethylamine [periplasm]
   Genes: EcHS_A0268 or EcHS_A1037 or EcHS_A1463 or EcHS_A2354

248. Trehalose transport via diffusion (extracellular to periplasm)
   Trehalose [extracellular] ⇌ Trehalose [periplasm]
   Genes: EcHS_A0268 or EcHS_A1037 or EcHS_A1463 or EcHS_A2354

249. L-tryptophan transport via diffusion (extracellular to periplasm)
   L-Tryptophan [extracellular] ⇌ L-Tryptophan [periplasm]
   Genes: EcHS_A0268 or EcHS_A1037 or EcHS_A1463 or EcHS_A2354

250. Thiosulfate transport via diffusion (extracellular to periplasm)
   Thiosulfate [extracellular] ⇌ Thiosulfate [periplasm]
   Genes: EcHS_A0268 or EcHS_A1037 or EcHS_A1463 or EcHS_A2354

251. Tetracycline transport via diffusion (extracellular to periplasm)
   tetracycline [extracellular] ⇌ tetracycline [periplasm]
   Genes: EcHS_A1463 or EcHS_A2354 or EcHS_A1037 or EcHS_A0268

252. Tungstate transport via diffusion (extracellular to periplasm)
   tungstate [extracellular] ⇌ tungstate [periplasm]
   Genes: EcHS_A2354 or EcHS_A1463 or EcHS_A0268 or EcHS_A1037

253. Tyramine transport via diffusion (extracellular to periplasm)
   Tyramine [extracellular] ⇌ Tyramine [periplasm]
   Genes: EcHS_A0268 or EcHS_A1037 or EcHS_A1463 or EcHS_A2354

254. Phopho-L-tyrosine transport via diffusion (extracellular to periplasm)
   Phosphotyrosine [extracellular] ⇌ Phosphotyrosine [periplasm]
   Genes: EcHS_A2354 or EcHS_A0268 or EcHS_A1037 or EcHS_A1463

255. L-tyrosine transport via diffusion (extracellular to periplasm)
   L-Tyrosine [extracellular] ⇌ L-Tyrosine [periplasm]
   Genes: EcHS_A0268 or EcHS_A1037 or EcHS_A1463 or EcHS_A2354

256. UDP-N-acetyl-D-glucosamine transport via diffusion (extracellular to periplasm)
   UDP-N-acetyl-D-glucosamine [extracellular] ⇌ UDP-N-acetyl-D-glucosamine [periplasm]
   Genes: EcHS_A0268 or EcHS_A1037 or EcHS_A1463 or EcHS_A2354

257. UDP-N-acetyl-D-galactosamine transport via diffusion (extracellular to periplasm)
   UDP-N-acetyl-D-galactosamine [extracellular] ⇌ UDP-N-acetyl-D-galactosamine [periplasm]
   Genes: EcHS_A0268 or EcHS_A1037 or EcHS_A1463 or EcHS_A2354

258. UDPgalactose transport via diffusion (extracellular to periplasm)
   UDPgalactose [extracellular] ⇌ UDPgalactose [periplasm]
   Genes: EcHS_A0268 or EcHS_A1037 or EcHS_A1463 or EcHS_A2354

259. UDP-D-glucuronate transport via diffusion (extracellular to periplasm)
   UDP-D-glucuronate [extracellular] ⇌ UDP-D-glucuronate [periplasm]
   Genes: EcHS_A0268 or EcHS_A1037 or EcHS_A1463 or EcHS_A2354

260. UDPglucose transport via diffusion (extracellular to periplasm)
   UDPglucose [extracellular] ⇌ UDPglucose [periplasm]
   Genes: EcHS_A0268 or EcHS_A1037 or EcHS_A1463 or EcHS_A2354

261. UMP transport via diffusion (extracellular to periplasm)
   UMP [extracellular] ⇌ UMP [periplasm]
   Genes: EcHS_A1037 or EcHS_A1463 or EcHS_A2354 or EcHS_A0268

262. Uracil transport via diffusion (extracellular to periplasm)
   Uracil [extracellular] ⇌ Uracil [periplasm]
   Genes: EcHS_A0268 or EcHS_A1037 or EcHS_A1463 or EcHS_A2354

263. Urea transport via diffusion (extracellular to periplasm)
   Urea [extracellular] ⇌ Urea [periplasm]
   Genes: EcHS_A0268 or EcHS_A1037 or EcHS_A1463 or EcHS_A2354

264. L-valine transport via diffusion (extracellular to periplasm)
   L-Valine [extracellular] ⇌ L-Valine [periplasm]
   Genes: EcHS_A0268 or EcHS_A1037 or EcHS_A1463 or EcHS_A2354

265. Xanthine transport via diffusion (extracellular to periplasm)
   Xanthine [extracellular] ⇌ Xanthine [periplasm]
   Genes: EcHS_A0268 or EcHS_A1037 or EcHS_A1463 or EcHS_A2354

266. XMP transport via diffusion (extracellular to periplasm)
   Xanthosine 5'-phosphate [extracellular] ⇌ Xanthosine 5'-phosphate [periplasm]
   Genes: EcHS_A0268 or EcHS_A1037 or EcHS_A1463 or EcHS_A2354

267. Xanthosine transport via diffusion (extracellular to periplasm)
   Xanthosine [extracellular] ⇌ Xanthosine [periplasm]
   Genes: EcHS_A0268 or EcHS_A1037 or EcHS_A1463 or EcHS_A2354

268. L-xylulose transport via diffusion (extracellular to periplasm)
   L-Xylulose [extracellular] ⇌ L-Xylulose [periplasm]
   Genes: EcHS_A0268 or EcHS_A1037 or EcHS_A1463 or EcHS_A2354

269. D-xylose transport via diffusion (extracellular to periplasm)
   D-Xylose [extracellular] ⇌ D-Xylose [periplasm]
   Genes: EcHS_A0268 or EcHS_A1037 or EcHS_A1463 or EcHS_A2354

270. Zinc (Zn+2) transport via diffusion (extracellular to periplasm)
   Zinc [extracellular] ⇌ Zinc [periplasm]
   Genes: EcHS_A0268 or EcHS_A1037 or EcHS_A1463 or EcHS_A2354

271. D-arabinose transport via diffusion (extracellular to periplasm)
   D-Arabinose [extracellular] ⇌ D-Arabinose [periplasm]
   Genes: EcHS_A0268 or EcHS_A1037 or EcHS_A1463 or EcHS_A2354

Subsystem: Transport, Outer Membrane Porin